Lactobacillus apinorum strain Fhon13 (Tjmoutinho/Lactobacillus): Terpenoid backbone biosynthesis
Organism: Apilactobacillus apinorum
9 reactions and 9 genes.
The model file names no subsystems; reactions are grouped by the subsystem or pathway that their identifiers have in BiGG, VMH, KEGG or MetaCyc, so a group may be only a fragment of its pathway.

1. ATP:(R)-mevalonate 5-phosphotransferase (rxn01607_c), EC 2.7.1.36
   ATP + Mevalonic acid <-> ADP + H+ + 5-phosphomevalonate  (cytosol)
   Genes: 1218495_._3_._peg_._622 or (1218495_._3_._peg_._119 or 1218495_._3_._peg_._1294)

2. ATP:(R)-5-phosphomevalonate phosphotransferase (rxn02322_c), EC 2.7.4.2
   ATP + H+ + 5-phosphomevalonate <-> ADP + 5-diphosphomevalonate  (cytosol)
   Genes: 1218495_._3_._peg_._624

3. ATP:(R)-5-diphosphomevalonate carboxy-lyase (adding ATP; isopentenyl-diphosphate-forming) (rxn00829_c), EC 4.1.1.33
   ATP + 5-diphosphomevalonate -> ADP + Phosphate + CO2 + Isopentenyldiphosphate  (cytosol)
   Genes: 1218495_._3_._peg_._623

4. Isopentenyl-diphosphate delta3-delta2-isomerase (rxn00830_c), EC 5.3.3.2
   Isopentenyldiphosphate <-> DMAPP  (cytosol)
   Genes: 1218495_._3_._peg_._625

5. Dimethylallyl-diphosphate:isopentenyl-diphosphate (rxn01213_c), EC 2.5.1.1
   Isopentenyldiphosphate + DMAPP -> PPi + H+ + Geranyldiphosphate  (cytosol)
   Genes: 1218495_._3_._peg_._660

6. Geranyl-diphosphate:isopentenyl-diphosphate geranyltrans-transferase (rxn01466_c), EC 2.5.1.10
   Isopentenyldiphosphate + Geranyldiphosphate -> PPi + H+ + Farnesyldiphosphate  (cytosol)
   Genes: 1218495_._3_._peg_._660 or 1218495_._3_._peg_._660

7. Undecaprenyl diphosphate synthase (rxn09345_c), EC 2.5.1.31
   8 Isopentenyldiphosphate + Farnesyldiphosphate <-> 8 PPi + 8 H+ + Bactoprenyl diphosphate  (cytosol)
   Genes: 1218495_._3_._peg_._775

8. (2E,6E)-farnesyl-diphosphate:isopentenyl-diphosphate farnesyltranstransferase (adding 3 isopentenyl units) (rxn13477_c), EC 2.5.1.83
   3 Isopentenyldiphosphate + Farnesyldiphosphate -> 3 PPi + 3 H+ + all-trans-Hexaprenyl diphosphate  (cytosol)

9. (R)-Mevalonate:NAD+ oxidoreductase (CoA-acetylating) (rxn01500_c), EC 1.1.1.88
   2 NAD + CoA + Mevalonic acid <-> 2 NADH + 2 H+ + HMG-CoA  (cytosol)
   Genes: 1218495_._3_._peg_._272